Transport, Inner Membrane in Blochmannia endosymbiont of Camponotus (Colobopsis) obliquus
Subsystem of KBase model GCF_000973545.1, a genome-scale metabolic model of Blochmannia endosymbiont of Camponotus (Colobopsis) obliquus. It holds 13 reactions and 5 genes.
The model file names no subsystems; reactions are grouped by the subsystem or pathway that their identifiers have in BiGG, VMH, KEGG or MetaCyc, so a group may be only a fragment of its pathway.

1. D-glucosamine transport via PEP:Pyr PTS (rxn05569_c0)
   Phosphoenolpyruvate [cytosol] + GLUM [extracellular space] <=> Pyruvate [cytosol] + D-Glucosamine phosphate [cytosol]
   Genes: BOBLI757_RS02565

2. D-fructose transport via PEP:Pyr PTS (rxn05560_c0)
   Phosphoenolpyruvate [cytosol] + D-Fructose [extracellular space] <=> Pyruvate [cytosol] + D-fructose-1-phosphate [cytosol]
   Genes: BOBLI757_RS02565

3. mannitol transport via PEP:Pyr PTS (rxn05617_c0)
   Phosphoenolpyruvate [cytosol] + D-Mannitol [extracellular space] <=> Pyruvate [cytosol] + D-mannitol-1-phosphate [cytosol]
   Genes: BOBLI757_RS02565

4. maltose transport via PEP:Pyr PTS (rxn05607_c0)
   Phosphoenolpyruvate [cytosol] + Maltose [extracellular space] <=> Pyruvate [cytosol] + maltose-6-phosphate [cytosol]
   Genes: BOBLI757_RS02565

5. sucrose transport via PEP:Pyr PTS (rxn05655_c0)
   Phosphoenolpyruvate [cytosol] + Sucrose [extracellular space] <=> Pyruvate [cytosol] + 6-Phosphosucrose [cytosol]
   Genes: BOBLI757_RS02565

6. Galactitol transport via PEP:Pyr PTS (rxn05567_c0)
   Phosphoenolpyruvate [cytosol] + Dulcose [extracellular space] <=> Pyruvate [cytosol] + Galactitol 1-phosphate [cytosol]
   Genes: BOBLI757_RS02565

7. N-Acetyl-D-glucosamine transport via PEP:Pyr PTS (rxn05485_c0)
   Phosphoenolpyruvate [cytosol] + N-Acetyl-D-glucosamine [extracellular space] <=> Pyruvate [cytosol] + N-Acetyl-D-glucosamine 6-phosphate [cytosol]
   Genes: BOBLI757_RS02565

8. arbutin transport via PEP:Pyr PTS (rxn05501_c0)
   Phosphoenolpyruvate [cytosol] + Ursin [extracellular space] <=> Pyruvate [cytosol] + Arbutin-6P [cytosol]
   Genes: BOBLI757_RS02565

9. D-sorbitol transport via PEP:Pyr PTS (rxn10184_c0)
   Phosphoenolpyruvate [cytosol] + Sorbitol [extracellular space] <=> Pyruvate [cytosol] + Sorbitol 6-phosphate [cytosol]
   Genes: BOBLI757_RS02565

10. D-mannose transport via PEP:Pyr PTS (rxn05610_c0)
   Phosphoenolpyruvate [cytosol] + D-Mannose [extracellular space] <=> Pyruvate [cytosol] + D-mannose-6-phosphate [cytosol]
   Genes: BOBLI757_RS02260 or (BOBLI757_RS02255 and BOBLI757_RS02565 and BOBLI757_RS02250)

11. D-glucose transport via PEP:Pyr PTS (rxn05226_c0)
   D-Glucose [extracellular space] + Phosphoenolpyruvate [cytosol] <=> Pyruvate [cytosol] + D-glucose-6-phosphate [cytosol]
   Genes: BOBLI757_RS02565

12. trehalose transport via PEP:Pyr PTS (rxn02005_c0)
   Phosphoenolpyruvate [cytosol] + TRHL [extracellular space] <=> Pyruvate [cytosol] + Trehalose 6-phosphate [cytosol]
   Genes: BOBLI757_RS02565

13. manganese transport in via proton symport (rxn05618_c0), EC 2.A.55.-.-
   Mn2+ [extracellular space] + H+ [extracellular space] => Mn2+ [cytosol] + H+ [cytosol]
   Genes: BOBLI757_RS02530